# Cardiolipin Biosynthesis CL(8:0/i-18:0/i-20:0/23:0) (SMP0522390)

Organism: Mus musculus
Category: Metabolite Pathway / Metabolic

## Summary
Cardiolipin (CL) is an important component of the inner mitochondrial membrane where it constitutes about 20% of the total lipid composition. It is essential for the optimal function of numerous enzymes that are involved in mitochondrial energy metabolism (Wikipedia). Cardiolipin biosynthesis occurs mainly in the mitochondria, but there also exists an alternative synthesis route for CDP-diacylglycerol that takes place in the endoplasmic reticulum. This second route may supplement this pathway. All membrane-localized enzymes are coloured dark green in the image. First, dihydroxyacetone phosphate (or glycerone phosphate) from glycolysis is used by the cytosolic enzyme glycerol-3-phosphate dehydrogenase [NAD(+)] to synthesize sn-glycerol 3-phosphate. Second, the mitochondrial outer membrane enzyme glycerol-3-phosphate acyltransferase esterifies an acyl-group to the sn-1 position of sn-glycerol 3-phosphate to form 1-acyl-sn-glycerol 3-phosphate (lysophosphatidic acid or LPA). Third, the enzyme 1-acyl-sn-glycerol-3-phosphate acyltransferase converts LPA into phosphatidic acid (PA or 1,2-diacyl-sn-glycerol 3-phosphate) by esterifying an acyl-group to the sn-2 position of the glycerol backbone. PA is then transferred to the inner mitochondrial membrane to continue cardiolipin synthesis. Fourth, magnesium-dependent phosphatidate cytidylyltransferase catalyzes the conversion of PA into CDP-diacylglycerol. Fifth, CDP-diacylglycerol--glycerol-3-phosphate 3-phosphatidyltransferase synthesizes phosphatidylglycerophosphate (PGP). Sixth, phosphatidylglycerophosphatase and protein-tyrosine phosphatase dephosphorylates PGP to form phosphatidylglycerol (PG). Last, cardiolipin synthase catalyzes the synthesis of cardiolipin by transferring a phosphatidyl group from a second CDP-diacylglycerol to PG. It requires a divalent metal cation cofactor.

## Reactions among these elements
1. Dihydroxyacetone phosphate + NADH => Glycerol 3-phosphate + NAD; enzyme: Glycerol-3-phosphate dehydrogenase [NAD(+)], cytoplasmic (Gpd1)
2. Octanoyl-CoA + Glycerol 3-phosphate => Coenzyme A + LysoPA(8:0/0:0); enzyme: Glycerol-3-phosphate acyltransferase (Gpam)
3. LysoPA(8:0/0:0) + Isooctadecanoyl-CoA => Coenzyme A + PA(8:0/i-18:0); enzyme: 1-Acyl-sn-glycerol-3-phosphate acyltransferase epsilon

## Proteins
Glycerol-3-phosphate dehydrogenase [NAD(+)], cytoplasmic (Gpd1, P13707); Glycerol-3-phosphate dehydrogenase [NAD(+)], cytoplasmic (Gpd1, Q5DTS5); 1-Acyl-sn-glycerol-3-phosphate acyltransferase epsilon (Agpat5, Q9D1E8); 1-acyl-sn-glycerol-3-phosphate acyltransferase epsilon (Agpat5, Q8CGN6); Phosphatidate cytidylyltransferase 2 (Cds2, Q99L43); Phosphatidate cytidylyltransferase 2 (Cds2, Q6NSU1); CDP-diacylglycerol--glycerol-3-phosphate 3-phosphatidyltransferase, mitochondrial (Pgs1, Q8BHF7); CDP-diacylglycerol--glycerol-3-phosphate 3-phosphatidyltransferase, mitochondrial (Pgs1, Q8R4R7); Phosphatidylglycerophosphatase and protein-tyrosine phosphatase 1 (Ptpmt1, Q66GT5); Phosphatidylglycerophosphatase and protein-tyrosine phosphatase 1 (Ptpmt1, Q9D622); Glycerol-3-phosphate acyltransferase; Cardiolipin synthase

## Genes in the diagram
Gpam, Crls1

## Metabolites
Coenzyme A; Cytidine monophosphate; Cytidine triphosphate; Dihydroxyacetone phosphate; Glycerol 3-phosphate; Hydrogen Ion; Isooctadecanoyl-CoA; LysoPA(8:0/0:0); NAD; NADH; Octanoyl-CoA; PA(8:0/i-18:0); PG(16:0/16:0); Phosphate; Pyrophosphate; Water

## References
PMID 3027100, PMID 3755721, PMID 3015943, PMID 1721057, PMID 16682971, PMID 16141072